AGORA2 Staphylococcus capitis VCU116: Methionine and cysteine metabolism
Organism: Staphylococcus capitis VCU116
24 reactions and 32 genes.

1. Methyltransferase (5MTHCYST), EC 2.1.1.-
   5 Methyltetrahydropteroyltri L glutamate + S-Adenosyl-L-homocysteine + H+ <-> S-Adenosyl-L-methionine + Tetrahydropteroyltri L glutamate  (cytosol)
   Genes: SEVCU116_RS00860
   MetaNetX MNXR29256

2. S-adenosyl-L-methionine:S-adenosyl-L-methionine 3-amino-3-carboxypropyltransferase (AMTH3A3CPT)
   3 S-Adenosyl-L-methionine <-> 3 5-Methylthioadenosine + 4 H+ + Nicotianamine  (cytosol)
   Genes: SEVCU116_RS06360 or WP_002434608.1

3. Adenosylhomocysteinase (AHC), EC 3.3.1.1
   S-Adenosyl-L-homocysteine + H2O <-> Adenosine + L-homocysteine  (cytosol)
   Genes: WP_002436377.1 or WP_002435937.1 or SEVCU116_RS04255
   MetaNetX MNXR578

4. Cystathionine Beta-Synthase (CYSTS), EC 4.2.1.22
   L-homocysteine + L-serine -> L-cystathionine + H2O  (cytosol)
   Genes: 904334.4.1231_5.peg or 904334.4.232_8.peg
   Rhea 10115; KEGG R01290; MetaNetX MNXR97019

5. Cystathionine G-Lyase (CYSTGL), EC 4.4.1.1
   L-cystathionine + H2O -> 2-Oxobutanoate + L-cysteine + Ammonium  (cytosol)
   Genes: SEVCU116_RS01185
   Rhea 14008; KEGG R01001; MetaNetX MNXR97012

6. O-succinylhomoserine lyase (elimination), reversible (SHSL4r), EC 4.2.99.9
   H2O + O-Succinyl-L-homoserine <-> 2-Oxobutanoate + H+ + Ammonium + Succinate  (cytosol)
   Genes: SEVCU116_RS00875 or WP_002434054.1 or WP_002434084.1
   MetaNetX MNXR84197

7. O-succinylhomoserine lyase reversible (SHSL1r), EC 4.2.99.9
   L-cysteine + O-Succinyl-L-homoserine <-> L-cystathionine + H+ + Succinate  (cytosol)
   Genes: WP_002434084.1 or WP_002434054.1 or SEVCU116_RS00875
   MetaNetX MNXR15065

8. cystathionine b-lyase (CYSTL), EC 4.4.1.8
   L-cystathionine + H2O -> L-homocysteine + Ammonium + Pyruvate  (cytosol)
   Genes: 904334.4.169_18.peg
   MetaNetX MNXR93712

9. 5 methyltetrahydropteroyltriglutamate homocysteine S methyltransferase (MTHPTGHM), EC 2.1.1.14
   5 Methyltetrahydropteroyltri L glutamate + L-homocysteine -> L-methionine + Tetrahydropteroyltri L glutamate  (cytosol)
   Genes: 904334.4.167_18.peg
   MetaNetX MNXR7613

10. Methionine Adenosyltransferase (METAT), EC 2.5.1.6
   ATP + H2O + L-methionine -> S-Adenosyl-L-methionine + phosphate + Diphosphate  (cytosol)
   Genes: SEVCU116_RS02015
   Rhea 21083; KEGG R00177; MetaNetX MNXR101407

11. L-methionine-S-oxide reductase, reversible (METSOXR1r), EC 1.8.4.13, 1.8.4.14
   L-Methionine Sulfoxide + Reduced thioredoxin <-> H2O + L-methionine + Oxidized thioredoxin  (cytosol)
   Genes: SEVCU116_RS04345 or SEVCU116_RS11015
   MetaNetX MNXR83306

12. cysteine synthase (Thiosulfate) (CYSS3r), EC 2.5.1.47
   O-Acetyl-L-serine + Reduced thioredoxin + thiosulfate(2-) <-> Acetate + L-cysteine + H+ + Sulfite + Oxidized thioredoxin  (cytosol)
   Genes: SEVCU116_RS06360 or WP_002434608.1
   MetaNetX MNXR82091

13. Cysteine Desulfhydrase (CYSDS), EC 4.4.1.1
   L-cysteine + H2O -> Hydrogen sulfide + Ammonium + Pyruvate  (cytosol)
   Genes: SEVCU116_RS01185 or (WP_002434598.1 or SEVCU116_RS00870)
   MetaNetX MNXR82085

14. cysteine synthase (CYSS), EC 2.5.1.47
   O-Acetyl-L-serine + Hydrogen sulfide -> Acetate + L-cysteine + H+  (cytosol)
   Genes: 904334.4.1231_5.peg or 904334.4.232_8.peg
   MetaNetX MNXR30965

15. O-Acetyl-L-homoserine succinate-lyase (adding cysteine) (METB1), EC 2.5.1.48
   O-Acetyl-L-homoserine + L-cysteine -> Acetate + L-cystathionine + H+  (cytosol)
   Genes: 904334.4.170.peg
   MetaNetX MNXR79604

16. 3-Mercaptopyruvate:Cyanide Sulfurtransferase (HMR_6515), EC 2.8.1.2
   3-mercaptopyruvate + Sulfite -> Pyruvate + thiosulfate(2-)  (cytosol)
   Genes: SEVCU116_RS06865
   Rhea 21743; KEGG R03105

17. S-adenosylhomocysteine nucleosidase reversible (AHCYSNS_r), EC 3.2.2.9
   S-Adenosyl-L-homocysteine + H2O <-> Adenine + S-Ribosyl-L-homocysteine  (cytosol)
   Genes: SEVCU116_RS11785 and SEVCU116_RS11785
   MetaNetX MNXR579

18. S-ribosylhomocysteine cleavage enzyme (RHCCE), EC 4.4.1.21
   S-Ribosyl-L-homocysteine -> 4,5-dihydroxy-2,3-pentanedione + L-homocysteine  (cytosol)
   Genes: WP_002435842.1 or SEVCU116_RS05080
   MetaNetX MNXR4623

19. homoserine O-trans-acetylase (HSERTA), EC 2.3.1.31
   Acetyl-CoA + L-homoserine <-> O-Acetyl-L-homoserine + CoA  (cytosol)
   Genes: 904334.4.1068.peg
   MetaNetX MNXR3046

20. 3-Mercaptolactate:NAD+ Oxidoreductase (MCLOR), EC 1.1.1.27
   3-Mercaptolactate + NAD+ <-> H+ + 3-mercaptopyruvate + NADH  (cytosol)
   Genes: SEVCU116_RS08340 or WP_002432686.1
   MetaNetX MNXR69411

21. 3-Mercaptopyruvate Sulfurtransferase (MCPST), EC 2.8.1.2
   hydrogen cyanide + 3-mercaptopyruvate -> H+ + Pyruvate + thiocyanate  (cytosol)
   Genes: SEVCU116_RS06865
   KEGG R03106; MetaNetX MNXR101422

22. RE3009C
   Phosphoadenosine phosphosulfate + Reduced thioredoxin -> 2 H+ + adenosine 3,5-bismonophosphate(4-) + Sulfite + Oxidized thioredoxin  (cytosol)
   Genes: SEVCU116_RS03975 and SEVCU116_RS03975
   MetaNetX MNXR83571

23. Serine acetyltransferase (EC 2.3.1.30) (SERATi)
   Acetyl-CoA + L-serine -> O-Acetyl-L-serine + CoA  (cytosol)
   Genes: 904334.4.1664_1.peg or 904334.4.2137_3.peg
   MetaNetX MNXR4808

24. L-Serine Ammonia-Lyase Ec:4.3.1.17 (r0060)
   L-serine -> Ammonium + Pyruvate  (cytosol)
   Genes: SEVCU116_RS07920 and SEVCU116_RS07915
   MetaNetX MNXR84190